Cardiolipin Biosynthesis CL(18:2(9Z,12Z)/20:2(11Z,14Z)/22:6(4Z,7Z,10Z,13Z,16Z,19Z)/20:4(5Z,8Z,11Z,14Z)) (SMP0658084)

Organism: Rattus norvegicus
Category: Metabolite Pathway / Metabolic

Summary
Cardiolipin (CL) is an important component of the inner mitochondrial membrane where it constitutes about 20% of the total lipid composition. It is essential for the optimal function of numerous enzymes that are involved in mitochondrial energy metabolism (Wikipedia). Cardiolipin biosynthesis occurs mainly in the mitochondria, but there also exists an alternative synthesis route for CDP-diacylglycerol that takes place in the endoplasmic reticulum. This second route may supplement this pathway. All membrane-localized enzymes are coloured dark green in the image. First, dihydroxyacetone phosphate (or glycerone phosphate) from glycolysis is used by the cytosolic enzyme glycerol-3-phosphate dehydrogenase [NAD(+)] to synthesize sn-glycerol 3-phosphate. Second, the mitochondrial outer membrane enzyme glycerol-3-phosphate acyltransferase esterifies an acyl-group to the sn-1 position of sn-glycerol 3-phosphate to form 1-acyl-sn-glycerol 3-phosphate (lysophosphatidic acid or LPA). Third, the enzyme 1-acyl-sn-glycerol-3-phosphate acyltransferase converts LPA into phosphatidic acid (PA or 1,2-diacyl-sn-glycerol 3-phosphate) by esterifying an acyl-group to the sn-2 position of the glycerol backbone. PA is then transferred to the inner mitochondrial membrane to continue cardiolipin synthesis. Fourth, magnesium-dependent phosphatidate cytidylyltransferase catalyzes the conversion of PA into CDP-diacylglycerol. Fifth, CDP-diacylglycerol--glycerol-3-phosphate 3-phosphatidyltransferase synthesizes phosphatidylglycerophosphate (PGP). Sixth, phosphatidylglycerophosphatase and protein-tyrosine phosphatase dephosphorylates PGP to form phosphatidylglycerol (PG). Last, cardiolipin synthase catalyzes the synthesis of cardiolipin by transferring a phosphatidyl group from a second CDP-diacylglycerol to PG. It requires a divalent metal cation cofactor.

References
PMID 15057822, PMID 22673903, PMID 15489334, PMID 15632090